One subsystem of SRR9222366.asm1 (Gibbons-Lab/2021_microbiome_course_data), a genome-scale metabolic model of an organism or community that the file does not name: 38 reactions and 25 genes.
The model file names no subsystems; reactions are grouped by the subsystem or pathway that their identifiers have in BiGG, VMH, KEGG or MetaCyc, so a group may be only a fragment of its pathway.

1. Acyl-CoA dehydrogenase (hexanoyl-CoA), EC 1.3.99.3
   Flavin adenine dinucleotide oxidized + Hexanoyl-CoA (n-C6:0CoA) ⇌ Flavin adenine dinucleotide reduced + Trans-Hex-2-enoyl-CoA  (cytosol)
   Genes: k79_3044_3 or k79_8999_2
   MetaNetX MNXR95303

2. 3-hydroxyacyl-CoA dehydratase (3-hydroxyhexanoyl-CoA), EC 4.2.1.17, 4.2.1.74
   (S)-3-Hydroxyhexanoyl-CoA ⇌ H2O + Trans-Hex-2-enoyl-CoA  (cytosol)
   Genes: k79_5393_33 or k79_7298_4
   Rhea 30547, 30548; KEGG R04749; MetaNetX MNXR97886

3. Acyl-CoA dehydrogenase (octanoyl-CoA), EC 1.3.3.6, 1.3.8.7, 1.3.8.8, 1.3.99.-, 1.3.99.3
   Flavin adenine dinucleotide oxidized + Octanoyl-CoA (n-C8:0CoA) ⇌ Flavin adenine dinucleotide reduced + Trans-Oct-2-enoyl-CoA  (cytosol)
   Genes: k79_3044_3 or k79_8999_2
   Rhea 30943, 30944; KEGG R03777; MetaNetX MNXR95304

4. 3-hydroxyacyl-CoA dehydratase (3-hydroxyoctanoyl-CoA), EC 4.2.1.17, 4.2.1.74
   (S)-3-Hydroxyoctanoyl-CoA ⇌ H2O + Trans-Oct-2-enoyl-CoA  (cytosol)
   Genes: k79_5393_33 or k79_7298_4
   Rhea 31199, 31200; KEGG R04746; MetaNetX MNXR97888

5. Acyl-CoA dehydrogenase (decanoyl-CoA), EC 1.3.99.3
   Decanoyl-CoA (n-C10:0CoA) + Flavin adenine dinucleotide oxidized ⇌ Trans-Dec-2-enoyl-CoA + Flavin adenine dinucleotide reduced  (cytosol)
   Genes: k79_3044_3 or k79_8999_2
   MetaNetX MNXR95298

6. 3-hydroxyacyl-CoA dehydratase (3-hydroxydecanoyl-CoA), EC 4.2.1.17, 4.2.1.74
   (S)-3-Hydroxydecanoyl-CoA ⇌ Trans-Dec-2-enoyl-CoA + H2O  (cytosol)
   Genes: k79_5393_33 or k79_7298_4
   Rhea 31191, 31192; KEGG R04744; MetaNetX MNXR97889

7. Acyl-CoA dehydrogenase (dodecanoyl-CoA), EC 1.3.3.6, 1.3.8.7, 1.3.8.8, 1.3.99.-, 1.3.99.3
   Dodecanoyl-CoA (n-C12:0CoA) + Flavin adenine dinucleotide oxidized ⇌ Trans-Dodec-2-enoyl-CoA + Flavin adenine dinucleotide reduced  (cytosol)
   Genes: k79_3044_3 or k79_8999_2
   Rhea 31039, 31040; KEGG R03857; MetaNetX MNXR95299

8. 3-hydroxyacyl-CoA dehydratase (3-hydroxydodecanoyl-CoA), EC 4.2.1.17, 4.2.1.74
   (S)-3-Hydroxydodecanoyl-CoA ⇌ Trans-Dodec-2-enoyl-CoA + H2O  (cytosol)
   Genes: k79_5393_33 or k79_7298_4
   Rhea 31075, 31076; KEGG R04170; MetaNetX MNXR97890

9. Acyl-CoA dehydrogenase (tetradecanoyl-CoA), EC 1.3.3.6, 1.3.8.7, 1.3.8.8, 1.3.8.9, 1.3.99.-, 1.3.99.3
   Flavin adenine dinucleotide oxidized + Tetradecanoyl-CoA (n-C14:0CoA) ⇌ Flavin adenine dinucleotide reduced + Trans-Tetradec-2-enoyl-CoA  (cytosol)
   Genes: k79_3044_3 or k79_8999_2
   Rhea 28358, 28359; KEGG R03990; MetaNetX MNXR95300

10. 3-cis-2-trans-enoyl-CoA isomerase, EC 5.3.3.8
   Tetradecenoyl-CoA (n-C14:1CoA) ⇌ Trans-Tetradec-2-enoyl-CoA  (cytosol)
   Genes: k79_5393_33 or k79_7298_4
   MetaNetX MNXR96940

11. 3-hydroxyacyl-CoA dehydratase (3-hydroxytetradecanoyl-CoA), EC 4.2.1.17, 4.2.1.74
   (S)-3-Hydroxytetradecanoyl-CoA ⇌ H2O + Trans-Tetradec-2-enoyl-CoA  (cytosol)
   Genes: k79_5393_33 or k79_7298_4
   Rhea 31171, 31172; KEGG R04740; MetaNetX MNXR97891

12. Acyl-CoA dehydrogenase (octadecanoyl-CoA)
   Flavin adenine dinucleotide oxidized + Stearoyl-CoA (n-C18:0CoA) ⇌ Flavin adenine dinucleotide reduced + Trans-Octadec-2-enoyl-CoA  (cytosol)
   Genes: k79_3044_3 or k79_8999_2
   Rhea 40843, 40844; MetaNetX MNXR95317

13. 3-cis-2-trans-enoyl-CoA isomerase, EC 5.3.3.8
   Octadecenoyl-CoA (n-C18:1CoA) ⇌ Trans-Octadec-2-enoyl-CoA  (cytosol)
   Genes: k79_5393_33 or k79_7298_4
   MetaNetX MNXR96942

14. 3-hydroxyacyl-CoA dehydratase (3-hydroxyoctadecanoyl-CoA), EC 4.2.1.134, 4.2.1.17
   (S)-3-Hydroxyoctadecanoyl-CoA ⇌ H2O + Trans-Octadec-2-enoyl-CoA  (cytosol)
   Genes: k79_5393_33 or k79_7298_4
   MetaNetX MNXR97893

15. 3-cis-2-trans-enoyl-CoA isomerase, EC 5.3.3.8
   Hexadecenoyl-CoA (n-C16:1CoA) ⇌ Trans-Hexadec-2-enoyl-CoA  (cytosol)
   Genes: k79_5393_33 or k79_7298_4
   MetaNetX MNXR96941

16. Acyl-CoA dehydrogenase (hexadecanoyl-CoA), EC 1.3.3.6, 1.3.8.7, 1.3.8.8, 1.3.8.9, 1.3.99.-, 1.3.99.3
   Flavin adenine dinucleotide oxidized + Palmitoyl-CoA (n-C16:0CoA) ⇌ Flavin adenine dinucleotide reduced + Trans-Hexadec-2-enoyl-CoA  (cytosol)
   Genes: k79_3044_3 or k79_8999_2
   Rhea 30747, 30748; KEGG R01279; MetaNetX MNXR95301

17. 3-hydroxyacyl-CoA dehydratase (3-hydroxyhexadecanoyl-CoA), EC 4.2.1.17, 4.2.1.74
   (S)-3-Hydroxyhexadecanoyl-CoA ⇌ H2O + Trans-Hexadec-2-enoyl-CoA  (cytosol)
   Genes: k79_5393_33 or k79_7298_4
   Rhea 31163, 31164; KEGG R04738; MetaNetX MNXR97892

18. 3-hydroxyacyl-CoA dehydratase (3-hydroxybutanoyl-CoA), EC 4.2.1.150, 4.2.1.17, 4.2.1.55
   (S)-3-Hydroxybutanoyl-CoA ⇌ Crotonoyl-CoA + H2O  (cytosol)
   Genes: k79_5393_33 or k79_7298_4
   Rhea 26558, 26559; KEGG R03026; MetaNetX MNXR97883

19. Acyl-CoA dehydrogenase (butanoyl-CoA)
   Crotonoyl-CoA + Flavin adenine dinucleotide reduced → Butanoyl-CoA + Flavin adenine dinucleotide oxidized  (cytosol)
   Genes: k79_2318_1 or k79_2318_2 or k79_6124_32 or k79_8999_2

20. Acetyl-CoA C-acyltransferase (butanoyl-CoA) (r), EC 2.3.1.16, 2.3.1.9
   Acetyl-CoA + Butanoyl-CoA ⇌ 3-Oxohexanoyl-CoA + Coenzyme A  (cytosol)
   Rhea 31111, 31112; KEGG R01177; MetaNetX MNXR95196

21. Acyl-CoA dehydrogenase (butanoyl-CoA), EC 1.3.3.6, 1.3.8.1, 1.3.8.7, 1.3.99.-, 1.3.99.3
   Butanoyl-CoA + Flavin adenine dinucleotide oxidized → Crotonoyl-CoA + Flavin adenine dinucleotide reduced  (cytosol)
   Genes: k79_3044_3 or k79_8999_2
   Rhea 24004, 24005; KEGG R01175; MetaNetX MNXR95302

22. 3-hydroxyacyl-CoA dehydrogenase (acetoacetyl-CoA), EC 1.1.1.35
   (S)-3-Hydroxybutanoyl-CoA + Nicotinamide adenine dinucleotide → Acetoacetyl-CoA + H+ + Nicotinamide adenine dinucleotide - reduced  (cytosol)
   Genes: k79_3551_8
   Rhea 30799, 30800; KEGG R01975; MetaNetX MNXR100541

23. 3-hydroxyacyl-CoA dehydrogenase (3-oxohexanoyl-CoA), EC 1.1.1.211, 1.1.1.35
   (S)-3-Hydroxyhexanoyl-CoA + Nicotinamide adenine dinucleotide → 3-Oxohexanoyl-CoA + H+ + Nicotinamide adenine dinucleotide - reduced  (cytosol)
   Genes: k79_3551_8
   Rhea 31143, 31144; KEGG R04748; MetaNetX MNXR100543

24. 3-hydroxyacyl-CoA dehydrogenase (3-oxooctanoyl-CoA), EC 1.1.1.211, 1.1.1.35
   (S)-3-Hydroxyoctanoyl-CoA + Nicotinamide adenine dinucleotide → 3-Oxooctanoyl-CoA + H+ + Nicotinamide adenine dinucleotide - reduced  (cytosol)
   Genes: k79_3551_8
   Rhea 31195, 31196; KEGG R04745; MetaNetX MNXR100544

25. 3-hydroxyacyl-CoA dehydrogenase (3-oxodecanoyl-CoA), EC 1.1.1.211, 1.1.1.35
   (S)-3-Hydroxydecanoyl-CoA + Nicotinamide adenine dinucleotide → 3-Oxodecanoyl-CoA + H+ + Nicotinamide adenine dinucleotide - reduced  (cytosol)
   Genes: k79_3551_8
   Rhea 31187, 31188; KEGG R04743; MetaNetX MNXR100545

26. Acetyl-CoA C-acyltransferase (octanoyl-CoA) (r), EC 2.3.1.16, 2.3.1.9
   Acetyl-CoA + Octanoyl-CoA (n-C8:0CoA) ⇌ 3-Oxodecanoyl-CoA + Coenzyme A  (cytosol)
   Rhea 31087, 31088; KEGG R03778; MetaNetX MNXR95198

27. 3-hydroxyacyl-CoA dehydrogenase (3-oxotetradecanoyl-CoA), EC 1.1.1.211, 1.1.1.35
   (S)-3-Hydroxytetradecanoyl-CoA + Nicotinamide adenine dinucleotide → 3-Oxotetradecanoyl-CoA + H+ + Nicotinamide adenine dinucleotide - reduced  (cytosol)
   Genes: k79_3551_8
   Rhea 31167, 31168; KEGG R04739; MetaNetX MNXR100547

28. 3-hydroxyacyl-CoA dehydrogenase (3-oxooctadecanoyl-CoA), EC 1.1.1.35
   (S)-3-Hydroxyoctadecanoyl-CoA + Nicotinamide adenine dinucleotide → 3-Oxooctadecanoyl-CoA + H+ + Nicotinamide adenine dinucleotide - reduced  (cytosol)
   Genes: k79_7298_4
   MetaNetX MNXR100549

29. Acetyl-CoA acyltransferase (hexadecanoyl-CoA), (r)
   3-Oxooctadecanoyl-CoA + Coenzyme A ⇌ Acetyl-CoA + Palmitoyl-CoA (n-C16:0CoA)  (cytosol)
   Rhea 35279, 35280; MetaNetX MNXR95204

30. Acetyl-CoA carboxylase, EC 6.4.1.2
   Acetyl-CoA + ATP + Bicarbonate → ADP + H+ + Malonyl CoA + Phosphate  (cytosol)
   Genes: k79_1878_8 or k79_3777_3 or (k79_1878_8 and k79_1878_9) or (k79_1878_8 and k79_3777_5) or (k79_1878_8 and k79_4381_5) or (k79_1878_8 and k79_4381_6) or (k79_1878_8 and k79_8804_5) or (k79_1878_9 and k79_3777_5) or (k79_1878_9 and k79_8804_5) or (k79_3777_5 and k79_4381_5) or (k79_3777_5 and k79_4381_6) or (k79_4381_5 and k79_8804_5) or (k79_4381_6 and k79_8804_5) or (k79_5048_2 and k79_5059_49) or (k79_1878_8 and k79_1878_9 and k79_4381_5 and k79_4381_6) or (k79_1878_8 and k79_1878_9 and k79_4381_6 and k79_5537_5) or (k79_1878_8 and k79_4381_3 and k79_4381_6 and k79_5537_5) or (k79_1878_8 and k79_4381_5 and k79_4381_6 and k79_5059_50) or (k79_1878_9 and k79_4381_5 and k79_4381_6 and k79_5059_49) or (k79_4381_3 and k79_4381_4 and k79_4381_5 and k79_4381_6) or (k79_4381_3 and k79_4381_4 and k79_4381_6 and k79_5537_5) or (k79_4381_4 and k79_4381_5 and k79_4381_6 and k79_8804_5) or (k79_4381_5 and k79_4381_6 and k79_5059_49 and k79_5059_50) or (k79_4381_6 and k79_5059_49 and k79_5059_50 and k79_5537_5) or (k79_1164_12 and k79_1878_8 and k79_4381_5 and k79_4381_6 and k79_5059_50) or (k79_1878_8 and k79_1878_9 and k79_4370_3 and k79_4381_6 and k79_5537_5)
   Rhea 11308, 11309; KEGG R00742; MetaNetX MNXR95219

31. Malonyl-CoA-ACP transacylase, EC 2.3.1.-, 2.3.1.0, 2.3.1.39, 2.3.1.85, 2.3.1.86
   Acyl carrier protein + Malonyl CoA ⇌ Coenzyme A + Malonyl-[acyl-carrier protein]  (cytosol)
   Genes: k79_2691_5 or (k79_2691_3 and k79_2691_5)
   KEGG R01626; MetaNetX MNXR101421

32. Acetyl-CoA C-acyltransferase (3-oxovaleryl-CoA)
   Acetyl-CoA + Propanoyl-CoA ⇌ 3-Ocopentanoyl-CoA + Coenzyme A  (cytosol)
   MetaNetX MNXR105195

33. 3-hydroxyacyl-CoA dehydrogenase (3-hydroxyacyl-CoA dehydrogenase (3-oxovaleryl-CoA))
   3-Ocopentanoyl-CoA + H+ + Nicotinamide adenine dinucleotide - reduced ⇌ 3-Hydroxypentoyl-CoA + Nicotinamide adenine dinucleotide  (cytosol)
   Genes: k79_3551_8
   MetaNetX MNXR100745

34. 3-hydroxyacyl-CoA dehydratase (3-hydroxypentanoyl-CoA)
   3-Hydroxypentoyl-CoA ⇌ H2O + Pent-2-enoyl-CoA  (cytosol)
   Genes: k79_5393_33 or k79_7298_4
   MetaNetX MNXR105198

35. 3-hydroxyacyl-CoA dehydrogenase (3-oxododecanoyl-CoA), EC 1.1.1.211, 1.1.1.35
   3-Oxododecanoyl-CoA + H+ + Nicotinamide adenine dinucleotide - reduced ⇌ (S)-3-Hydroxydodecanoyl-CoA + Nicotinamide adenine dinucleotide  (cytosol)
   Rhea 31179, 31180; KEGG R04741; MetaNetX MNXR100546

36. 3-hydroxyacyl-CoA dehydrogenase (3-oxododecanoyl-CoA), EC 1.1.1.211, 1.1.1.35
   (S)-3-Hydroxydodecanoyl-CoA + Nicotinamide adenine dinucleotide → 3-Oxododecanoyl-CoA + H+ + Nicotinamide adenine dinucleotide - reduced  (cytosol)
   Genes: k79_3551_8
   Rhea 31179, 31180; KEGG R04741; MetaNetX MNXR100546

37. 3-hydroxyacyl-CoA dehydrogenase (3-oxohexadecanoyl-CoA), EC 1.1.1.211, 1.1.1.35
   3-Oxohexadecanoyl-CoA + H+ + Nicotinamide adenine dinucleotide - reduced ⇌ (S)-3-Hydroxyhexadecanoyl-CoA + Nicotinamide adenine dinucleotide  (cytosol)
   Rhea 31159, 31160; KEGG R04737; MetaNetX MNXR100548

38. 3-hydroxyacyl-CoA dehydrogenase (3-oxohexadecanoyl-CoA), EC 1.1.1.211, 1.1.1.35
   (S)-3-Hydroxyhexadecanoyl-CoA + Nicotinamide adenine dinucleotide → 3-Oxohexadecanoyl-CoA + H+ + Nicotinamide adenine dinucleotide - reduced  (cytosol)
   Genes: k79_3551_8
   Rhea 31159, 31160; KEGG R04737; MetaNetX MNXR100548

Subsystem: Membrane Lipid Metabolism